iJV803_M_album_BG8_GEM_R_full_version_updated (bgreen0202/Biol499), a genome-scale metabolic model of an organism or community that the file does not name: subsystems with one or two reactions
The model file names no subsystems; reactions are grouped by the subsystem or pathway that their identifiers have in BiGG, VMH, KEGG or MetaCyc, so a group may be only a fragment of its pathway.

Flavone and flavonol biosynthesis
- UDP-apiose-c + Cosmetin-c ⇌ UDP-c + Apiin-c in the cytosol. UDP-apiose:apigenin 7-O-beta-D-glucoside (EC 2.4.2.25), encoded by Malb_632.
- Adenosyl-L-methionine-c + Apigenin-c ⇌ H-e + Adenosyl-homocysteine-c + Acacetin-c in the cytosol. S-Adenosyl-L-methionine:5,7,4'-trihydroxyflavone (EC 2.1.1.75), encoded by Malb_899.

superpathway of purines degradation in plants
- H-e + H2O-e + Guanosine-c ⇌ NH3-e + Xanthosine-c in the cytosol. Guanosine aminohydrolase (EC 3.5.4.15), encoded by Malb_2789 or Malb_999.

glycerol-3-phosphate to cytochrome bo oxidase electron transfer
- Ubiquinone-8-c + Glycerol-3-phosphate-c → Ubiquinol-8-c + Glycerone-phosphate-c in the cytosol. glycerol-3-phosphate dehydrogenase (ubiquinone-8) (EC 1.1.5.3, 1.1.99.5), encoded by Malb_725.
- Glycerol-3-phosphate-c + 2-Demethylmenaquinone-8-c → Glycerone-phosphate-c + 2-Demethylmenaquinol-8-c in the cytosol. glycerol-3-phosphate dehydrogenase (demethylmenaquinone-8) (EC 1.1.5.3, 1.1.99.5), encoded by Malb_725.

superpathway of (Kdo)2-lipid A biosynthesis
- D-Arabinose5-phosphate-c ⇌ D-Ribulose5-phosphate-c in the cytosol. D-Arabinose-5-phosphate ketol-isomerase (EC 5.3.1.13), encoded by Malb_3454.

(aminomethyl)phosphonate degradation
- PPi-e + H2O-e → H-e + 2 Phosphate-e in the cytosol. Pyrophosphate phosphohydrolase (EC 3.6.1.1), encoded by Malb_393.

Lipid A-core biosynthesis (E. coli K-12)
- 3 H-e + kdo2-lipid-a-c + ADP-L-glycero-D-manno-heptose-c ⇌ ADP-c + heptosyl-kdo2-lipidA-c in the cytosol. heptosyltransferase I (LPS core synthesis) (EC 2.4.-.-), encoded by Malb_3385 or Malb_3421.
- ADP-L-glycero-D-manno-heptose-c + heptosyl-kdo2-lipidA-c ⇌ ADP-c + heptosyl-heptosyl-kdo2-lipidA-c in the cytosol. heptosyltransferase II (LPS core synthesis) (EC 2.-.-.-), encoded by Malb_3269 or Malb_3894.

Phosphonate and phosphinate metabolism
- CTP-c + Ciliatine-c ⇌ PPi-e + H-e + CMPciliatine-c in the cytosol. CTP:ethanolamine-phosphate cytidylyltransferase (EC 2.7.7.14), encoded by Malb_1046.
- H2O2-c + Ciliatine-c ⇌ H-e + Phosphate-e + Aminoethanol-c in the cytosol. rxn02962 (EC 4.99.1.-), encoded by Malb_2054.

anaerobic aromatic compound degradation (Thauera aromatica)
- H2O-e + 6-Oxo-2-hydroxycyclohexane-1-carboxyl-CoA-c ⇌ H-e + 3-Hydroxypimelyl-CoA-c in the cytosol. rxn03872 (EC 3.1.2.-, 3.7.1.21), encoded by Malb_201.

Ascorbate and aldarate metabolism
- D-Mucic-acid-c → H2O-e + 5-Dehydro-4-deoxy-D-glucarate-c in the cytosol. D-galactarate hydro-lyase (EC 4.2.1.42), encoded by Malb_3981 or Malb_13.

Taurine and hypotaurine metabolism
- ATP-c + Acetate-e ⇌ ADP-c + Acetylphosphate-c in the cytosol. ATP:acetate phosphotransferase (EC 2.7.2.1, 2.7.2.15), encoded by Malb_4156.
- Taurine-e + L-Arginine-c ⇌ Ornithine-c + Taurocyamine-c in the cytosol. L-arginine:taurine amidinotransferase (EC 2.1.4.1), encoded by Malb_842 or Malb_1557.

pyruvate fermentation to opines
- H2O-e + NAD-c + beta-Alanopine-c ⇌ H-e + NADH-c + Pyruvate-c + beta-Alanine-c in the cytosol. N-(D-1-carboxyethyl)-beta-alanine:NAD+ oxidoreductase (EC 1.5.1.26), encoded by Malb_335.

Carbon fixation pathways in prokaryotes
- 3S-Citryl-CoA-c ⇌ H-e + Acetyl-CoA-c + Oxaloacetate-c in the cytosol. (3S)-Citryl-CoA oxaloacetate-lyase (EC 4.1.3.34), encoded by Malb_2695.
- Fumarate-c + FADH2-c → H-e + FAD-c + Succinate-c in the cytosol. Succinate:(acceptor) oxidoreductase (EC 1.3.99.1), encoded by Malb_3500 or Malb_3602 or (Malb_3976 and Malb_3779).

Cyanoamino acid metabolism
- L-Glutamate-c + L-3-Cyanoalanine-c ⇌ H2O-e + gamma-Glutamyl-beta-cyanoalanine-c in the cytosol. (5-Glutamyl)-peptide:amino-acid 5-glutamyltransferase (EC 2.3.2.2), encoded by Malb_2431.
- Z-Phenylacetaldehyde-oxime-c ⇌ H2O-e + Benzyl-cyanide-c in the cytosol. (Z)-phenylacetaldehyde-oxime hydro-lyase (EC 4.99.1.7), encoded by Malb_1506.

fructan biosynthesis
- 2 Sucrose-c ⇌ D-Glucose-c + 1F-beta-D-Fructosylsucrose-c in the cytosol. Sucrose:sucrose 1F-beta-D-fructosyltransferase (EC 2.4.1.99), encoded by Malb_1808.

citrate lyase activation
- ATP-c + Dephospho-CoA-c → Adenine-c + 2-5-triphosphoribosyl-3-dephospho-CoA-c in the cytosol. triphosphoribosyl-dephospho-CoA synthase (EC 2.4.2.52, 2.7.8.25), encoded by Malb_982.

Butirosin and neomycin biosynthesis
- 2 H-e + NADH-c + FMN-c → NAD-c + FMNH2-c in the cytosol. FMNH2:NAD+ oxidoreductase (EC 1.5.1.-, 1.5.1.29, 1.5.1.39), encoded by Malb_2079.

superpathway of phospholipid biosynthesis I (bacteria)
- Glycerol-3-phosphate-c + strcoa-c → CoA-c + 1-octadecanoyl-sn-glycerol-3-phosphate-c in the cytosol. stearoyl-glycerol-3-phosphate O-acyltransferase (EC 2.3.1.15), encoded by Malb_972 and Malb_2874.

Clavulanic acid biosynthesis
- Glyceraldehyde3-phosphate-c + L-Arginine-c ⇌ H-e + Phosphate-e + L-N2-2-Carboxyethylarginine-c in the cytosol. rxn03762 (EC 2.5.1.66), encoded by Malb_3255.

Arachidonic acid metabolism
- 2 GSH-c + 15S-HPETE-c ⇌ H2O-e + Oxidized-glutathione-c + 15S-HETE-c in the cytosol. Glutathione: 15-HPETE oxidoreductase (EC 1.11.1.9), encoded by Malb_2651.
- 2 GSH-c + 5S-HPETE-c ⇌ H2O-e + Oxidized-glutathione-c + 5-HETE-c in the cytosol. Glutathione: 5-HPETE oxidoreductase (EC 1.11.1.9), encoded by Malb_2651.

Ether lipid metabolism
- 2 H-e + CMP-c + Plasmenylethanolamine-c ⇌ CDPethanolamine-c + 1-Alkenyl-2-acylglycerol-c in the cytosol. rxn07261 (EC 2.7.8.1), encoded by Malb_569.
- CDPethanolamine-c + 1-Alkyl-2-acylglycerol-c ⇌ 2 H-e + CMP-c + 1-Alkyl-2-acylglycerophosphoethanolamine-c in the cytosol. CDPethanolamine:1-alkyl-2-acylglycerol (EC 2.7.8.1), encoded by Malb_569.

succinoglycan biosynthesis
- Undecaprenylphosphate-c + UDP-galactose-c ⇌ UMP-c + alpha-D-Galactosyl-diphosphoundecaprenol-c in the cytosol. UDP galactose:undecaprenyl-phosphate galactose phosphotransferase (EC 2.7.8.6), encoded by Malb_3344.

Indole alkaloid biosynthesis
- Adenosyl-L-methionine-c + 16-Methoxy-2-3-dihydro-3-hydroxytabersonine-c ⇌ H-e + Adenosyl-homocysteine-c + Deacetoxyvindoline-c in the cytosol. S-Adenosyl-L-methionine:16-methoxy-2,3-dihydro-3-hydroxytabersonine (EC 2.1.1.99), encoded by Malb_3503.

superoxide radicals degradation
- 2 H-e + 2 O2-c → O2-e + H2O2-c in the cytosol. Superoxide:superoxide oxidoreductase (EC 1.15.1.1), encoded by Malb_1742 or Malb_3217.

superpathway of chorismate metabolism
- H2O-e + GTP-c → H-e + Formate-e + 7-8-Dihydroneopterin-3-triphosphate-c in the cytosol. GTP 7,8-8,9-dihydrolase (EC 3.5.4.16), encoded by Malb_1582 or Malb_2248.
- Farnesylfarnesylgeraniol-c + 1-4-Dihydroxy-2-naphthoate-c → PPi-e + CO2-e + 2-Demethylmenaquinol-8-c in the cytosol. 1,4-dihydroxy-2-naphthoate octaprenyltransferase (EC 2.5.1.74), no gene assigned.

Polycyclic aromatic hydrocarbon degradation
- H2O-e + NAD-c + 1-Hydroxy-2-naphthaldehyde-c ⇌ 2 H-e + NADH-c + 1-Hydroxy-2-naphthoate-c in the cytosol. rxn03921 (EC 1.2.1.-), encoded by Malb_1963.
- H2O-e + NAD-c + o-Formylbenzoic-acid-c ⇌ 2 H-e + NADH-c + Phthalate-c in the cytosol. 2-carboxybenzaldehyde dehydrogenase (EC 1.2.1.78), encoded by Malb_1963.

Galactose metabolism
- UDP-glucose-c ⇌ UDP-galactose-c in the cytosol. UDPglucose 4-epimerase (EC 5.1.3.2), encoded by Malb_675 or Malb_562 or Malb_3289 or Malb_866.
- 2-Dehydro-3-deoxy-D-galactonate-6-phosphate-c ⇌ Pyruvate-c + Glyceraldehyde3-phosphate-c in the cytosol. 2-Dehydro-3-deoxy-D-galactonate-6-phosphate (EC 4.1.2.21, 4.1.2.55), encoded by Malb_868.

Butanoate metabolism
- ACTN-c ⇌ Acetoin-c in the cytosol. (R)-Acetoin racemase (EC 5.1.2.4), encoded by Malb_1.
- ATP-c + CoA-c + Acetoacetate-c → PPi-e + H-e + AMP-c + Acetoacetyl-CoA-c in the cytosol. Acetoacetate:CoA ligase (AMP-forming) (EC 6.2.1.16), encoded by Malb_2920 or Malb_2647 or Malb_304 or Malb_2320 or Malb_2135 or Malb_3149 or Malb_2447 or Malb_1394 or Malb_881.

rubber biosynthesis
- Isopentenyldiphosphate-c + Farnesyldiphosphate-c → PPi-e + H-e + trans-trans-cis-Geranylgeranyl-diphosphate-c in the cytosol. Farnesyl diphosphate:Isopentenyl diphosphate farnesyl transferase (EC 2.5.1.-), encoded by Malb_2283.

sophoraflavanone G biosynthesis
- DMAPP-c + Leachianone-G-c ⇌ PPi-e + H-e + Sophoraflavanone-G-c in the cytosol. dimethylallyl-diphosphate:leachianone-G 2''-dimethylallyltransferase (EC 2.5.1.71), encoded by Malb_2229.

glycerol degradation V
- Phosphoenolpyruvate-c + Glycerone-c ⇌ Pyruvate-c + Glycerone-phosphate-c in the cytosol. Phosphoenolpyruvate:glycerone phosphotransferase (EC 2.7.1.121), encoded by Malb_472 or Malb_309.

formaldehyde oxidation II (glutathione-dependent)
- NADP-c + Hydroxymethylglutathione-c ⇌ H-e + NADPH-c + Formylglutathione-c in the cytosol. S-(hydroxymethyl)glutathione:NADP+ oxidoreductase (EC 1.1.1.284), encoded by Malb_841.

Phenylalanine metabolism
- 4 H-e + NAD-c + 3S-3-Hydroxyadipyl-CoA-c ⇌ NADH-c + 3-Oxoadipyl-CoA-c in the cytosol. (S)-3-hydroxyacyl-CoA:NAD+ oxidoreductase (EC 1.1.1.157, 1.1.1.35), encoded by (Malb_1471 and Malb_1471) or Malb_1471.
- 2-Oxoglutarate-c + L-Phenylalanine-c ⇌ L-Glutamate-c + Phenylpyruvate-c in the cytosol. L-Phenylalanine:2-oxoglutarate aminotransferase (EC 2.6.1.1, 2.6.1.5, 2.6.1.57), encoded by Malb_3901 and Malb_4019.

heterolactic fermentation
- NAD-c + 6-Phospho-D-gluconate-c ⇌ NADH-c + CO2-e + D-Ribulose5-phosphate-c in the cytosol. rxn11040 (EC 1.1.1.343, 1.1.1.44), encoded by Malb_2773 or Malb_371.

superpathway of phospholipid biosynthesis II (plants)
- CTP-c + N-Methylethanolamine-phosphate-c ⇌ PPi-e + CDP-N-methylethanolamine-c in the cytosol. CTP:N-methylethanolamine-phosphate cytidylyltransferase (EC 2.7.7.57), encoded by Malb_4018.

ATP biosynthesis
- ADP-c [cytosol] + Phosphate-e [cytosol] + 4 H-e [extracellular space] → 3 H-e [cytosol] + ATP-c [cytosol] + H2O-e [cytosol]. ATP synthase (four protons for one ATP) (EC 3.6.3.14, 7.1.2.2), encoded by (Malb_3433 or Malb_2043) and Malb_3380 and (Malb_2761 or Malb_3536) and Malb_3091 and Malb_2931 and (Malb_2088 or Malb_3409).

adenosylcobalamin biosynthesis II (aerobic)
- Adenosyl-L-methionine-c + UroporphyrinogenIII-c ⇌ H-e + Adenosyl-homocysteine-c + Precorrin-1-c in the cytosol. S-adenosyl-L-methionine:uroporphyrinogen-III C-methyltransferase (EC 2.1.1.107), encoded by Malb_2054.
- Adenosyl-L-methionine-c + Precorrin-1-c ⇌ Adenosyl-homocysteine-c + Precorrin-2 in the cytosol. S-adenosyl-L-methionine:precorrin-1 C-methyltransferase (EC 2.1.1.107), encoded by Malb_2054.

Caprolactam degradation
- H2O-e + O2-e + Cyclohexanamine-c ⇌ H2O2-c + NH3-e + Cyclohexanone-c in the cytosol. Cyclohexylamine:oxygen oxidoreductase (deaminating) (EC 1.4.3.12), encoded by Malb_3817.

aerobic respiration I (cytochrome c)
- H-e + NADH-c + Ubiquinone-8-c → NAD-c + Ubiquinol-8-c in the cytosol. NADH dehydrogenase (ubiquinone-8 ) (EC 1.6.5.2, 1.6.5.3, 1.6.5.9), encoded by Malb_270.
- Ubiquinone-8-c + Succinate-c ⇌ Ubiquinol-8-c + Fumarate-c in the cytosol. succinate dehydrogenase (irreversible) (EC 1.3.5.1, 1.3.99.1), encoded by Malb_3779 or (Malb_3602 and Malb_3500) or (Malb_3779 and Malb_3976).

Toluene degradation
- NAD-c + Hydroxymethylphenylsuccinyl-CoA-c ⇌ H-e + NADH-c + Benzoylsuccinyl-CoA-c in the cytosol. (3S)-3-Hydroxyacyl-CoA:NAD+ oxidoreductase (EC 1.1.1.35), encoded by Malb_1471.

ophiobolin F biosynthesis
- Isopentenyldiphosphate-c + Geranylgeranyl-diphosphate-c → PPi-e + H-e + pendp-c in the cytosol. GGTT (EC 2.5.1.81), encoded by Malb_3781.

enterobacterial common antigen biosynthesis
- UDP-N-acetylglucosamine-c + Undecaprenylphosphate-c ⇌ UMP-c + Undecaprenyl-diphospho-N-acetyl-glucosamine-c in the cytosol. UDP-N-acetylglucosamine:undecaprenylphosphate N-acetylglucosamine -1-phosphate transferase (EC 2.7.8.33), encoded by Malb_979.

Benzoate degradation
- H2O-e + 2-Oxocyclohexane-1-carbonyl-CoA-c ⇌ 2 H-e + Pimeloyl-CoA-c in the cytosol. rxn03871 (EC 3.1.2.-), encoded by Malb_201.
- H2O-e + 3-oxoadipate-enol-lactone-c → H-e + 3-Oxoadipate-c in the cytosol. 4-Carboxymethylbut-3-en-4-olide enol-lactonohydrolase (EC 3.1.1.24), encoded by Malb_146.

Metabolism of xenobiotics by cytochrome P450
- H-e + NADH-c + Chloral-hydrate-c ⇌ H2O-e + NAD-c + Trichloroethanol-c in the cytosol. Trichloroethanol:NAD+ oxidoreductase (EC 1.1.1.1), encoded by Malb_1345 or Malb_1567 or Malb_1011.

Glycosphingolipid biosynthesis - ganglio series
- CMP-N-acetylneuraminate-c + GM3-c ⇌ H-e + CMP-c + GD3-c in the cytosol. CMP-N-acetylneuraminate:alpha-N-acetylneuraminyl-2,3-beta-D- (EC 2.4.99.8), encoded by Malb_2199.

Retinol metabolism
- NAD-c + Retinol-c ⇌ H-e + NADH-c + Retinal-c in the cytosol. Retinol:NAD+ oxidoreductase (EC 1.1.1.1, 1.1.1.105), encoded by Malb_1011 or Malb_1345 or Malb_1567.

Zeatin biosynthesis
- ATP-c + DMAPP-c → PPi-e + H-e + Isopentenyl-ATP-c in the cytosol. 2-Isopentenyl-diphosphate:ATP delta2-isopentenyltransferase (EC 2.5.1.-, 2.5.1.112), encoded by Malb_2032.
- ADP-c + DMAPP-c ⇌ PPi-e + H-e + Isopentenyl-ADP-c in the cytosol. 2-Isopentenyl-diphosphate:ADP delta2-isopentenyltransferase (EC 2.5.1.-, 2.5.1.112), encoded by Malb_2032.

C5-Branched dibasic acid metabolism
- L-Citramalyl-CoA-c ⇌ H-e + Acetyl-CoA-c + Pyruvate-c in the cytosol. (3S)-Citramalyl-CoA pyruvate-lyase (EC 4.1.3.24, 4.1.3.25), encoded by Malb_3281.

long-chain fatty acid activation
- ATP-c + CoA-c + ocdca-c → PPi-e + H-e + AMP-c + strcoa-c in the cytosol. fatty-acid--CoA ligase (octadecanoate) (EC 6.2.1.3), encoded by Malb_2135 or Malb_3149 or Malb_2447 or Malb_1394 or Malb_881 or Malb_2920 or Malb_2647 or Malb_304 or Malb_2320.
- ATP-c + CoA-c + Myristic-acid-c → PPi-e + H-e + AMP-c + Myristoyl-CoA-c in the cytosol. fatty-acid--CoA ligase (tetradecanoate) (EC 6.2.1.3), encoded by Malb_2920 or Malb_2320 or Malb_304 or Malb_2647 or Malb_2135 or Malb_881 or Malb_2447 or Malb_1394 or Malb_3149.

L-lysine biosynthesis V
- H-e + NADPH-c + N2-Acetyl-L-aminoadipyl-delta-phosphate-c → Phosphate-e + NADP-c + N2-Acetyl-L-aminoadipate-semialdehyde-c in the cytosol. rxn04658 (EC 1.2.1.-), encoded by Malb_1963.

Sesquiterpenoid and triterpenoid biosynthesis
- Farnesyldiphosphate-c ⇌ PPi-e + H-e + alpha-Farnesene-c in the cytosol. (2E,6E)-farnesyl-diphosphate diphosphate-lyase(alpha-farnesene-forming) (EC 4.2.3.46), encoded by Malb_3000 or Malb_1040 or Malb_3128.

superpathway of cytosolic glycolysis (plants), pyruvate dehydrogenase and TCA cycle
- CoA-c + NAD-c + 2-Oxoglutarate-c ⇌ NADH-c + CO2-e + Succinyl-CoA-c in the cytosol. 2-Oxogluterate dehydrogenase (EC 1.2.1.M9, 1.2.4.2, 1.8.1.4), encoded by Malb_4004 or Malb_4115 or Malb_4058.

Drug metabolism - other enzymes
- PRPP-c + 5-FU-c ⇌ PPi-e + 5-Fluorouridine-monophosphate-c in the cytosol. 5-fluorouridine monophosphate:diphosphate (EC 2.4.2.10), encoded by Malb_3884.

Biosynthesis of siderophore group nonribosomal peptides
- Isochorismate-c → Pyruvate-c + SALC-c in the cytosol. rxn04454 (EC 4.2.99.21), encoded by Malb_2843.

trehalose biosynthesis I
- UDP-glucose-c + D-glucose-6-phosphate-c ⇌ UDP-c + Trehalose-6-phosphate-c in the cytosol. UDPglucose:D-glucose-6-phosphate 1-alpha-D-glucosyltransferase (EC 2.4.1.15), encoded by Malb_324.

Tyrosine metabolism
- O2-e + 2 p-hydroxyphenylpyruvate-c ⇌ 2 CO2-e + 2 4-Hydroxyphenylacetate-c in the cytosol. 4-Hydroxyphenylpyruvate:oxygen oxidoreductase (decarboxylating) (EC 1.2.3.13), encoded by Malb_4031.
- NAD-c + 3-4-Dihydroxyphenylethyleneglycol-c ⇌ H-e + NADH-c + 3-4-Dihydroxymandelaldehyde-c in the cytosol. 3,4-Dihydroxyphenylethyleneglycol:NAD+ oxidoreductase (EC 1.1.1.1), encoded by Malb_1345 or Malb_1567 or Malb_1011.

Aminobenzoate degradation
- H2O-e + 4-Nitrophenyl-phosphate-c → Phosphate-e + PNP-c in the cytosol. 4-Nitrophenyl phosphate phosphohydrolase (EC 3.1.3.1, 3.1.3.2, 3.1.3.41), encoded by Malb_4044 or Malb_2657 or Malb_2331 or Malb_2477 or Malb_3604 or Malb_856 or Malb_2713.
- H-e + 4-Hydroxybenzoate-c ⇌ CO2-e + Phenol-c in the cytosol. 4-Hydroxybenzoate carboxy-lyase (EC 4.1.1.61), encoded by Malb_665.

superpathway of histidine, purine, and pyrimidine biosynthesis
- Ubiquinone-8-c + Dihydroorotate-c → Ubiquinol-8-c + Orotate-c in the cytosol. dihydoorotic acid dehydrogenase (quinone8) (EC 1.3.3.1, 1.3.5.2), encoded by Malb_4181.

Polyketide sugar unit biosynthesis
- dTDP-4-amino-4-6-dideoxy-D-glucose-c ⇌ NH3-e + dTDP-3-oxo-4-6-dideoxy-D-glucose-c in the cytosol. dTDP-4-amino-4,6-dideoxy-D-glucose ammonia-lyase(dTDP-3-oxo-4,6-dideoxy-D-glucose-forming) (EC 4.3.1.-), encoded by Malb_2046.

L-cysteine degradation III
- Mercaptopyruvate-c + HCN-c ⇌ H-e + Pyruvate-c + Thiocyanate-c in the cytosol. 3-mercaptopyruvate:cyanide sulfurtransferase (EC 2.8.1.2), encoded by Malb_712.

superpathway of purine nucleotides de novo biosynthesis II
- ATP-c + Formate-e + GAR-c → H-e + ADP-c + Phosphate-e + N-Formyl-GAR-c in the cytosol. glycinamide ribonucleotide transformylase (EC 2.1.2.-), encoded by Malb_1357.

pentose phosphate pathway (oxidative branch) I
- NADP-c + D-glucose-6-phosphate-c ⇌ H-e + NADPH-c + 6-phospho-D-glucono-1-5-lactone-c in the cytosol. D-Glucose-6-phosphate:NADP+ 1-oxoreductase (EC 1.1.1.363, 1.1.1.49), encoded by Malb_2119 or Malb_1150 or Malb_3195 or Malb_347 or Malb_3258.

2'-deoxymugineic acid phytosiderophore biosynthesis
- 3 Adenosyl-L-methionine-c ⇌ 4 H-e + 3 5-Methylthioadenosine-c + Nicotianamine-c in the cytosol. S-adenosyl-L-methionine:S-adenosyl-L-methionine (EC 2.5.1.43), encoded by Malb_928.

L-leucine degradation I
- CoA-c + NAD-c + 4MOP-c → NADH-c + CO2-e + Isovaleryl-CoA-c in the cytosol. 4-Methyl-2-oxopentanoate:NAD+ oxidoreductase (EC 1.2.1.25), no gene assigned.

L-lysine biosynthesis I
- Pyruvate-c + L-Aspartate4-semialdehyde-c → H-e + 2 H2O-e + Dihydrodipicolinate-c in the cytosol. L-Aspartate-4-semialdehyde hydro-lyase (adding pyruvate and (EC 4.2.1.52), no gene assigned.

pyrroloquinoline quinone biosynthesis
- 3 O2-e + 6-(2-Amino-2-carboxyethyl)-7,8-dioxo-1,2,3,4,7,8-hexahydroquinoline- 2,4-dicarboxylate → H-e + 2 H2O-e + 2 H2O2-c + Pyrroloquinoline-quinone-c in the cytosol. 6-(2-Amino-2-carboxyethyl)-7,8-dioxo-7,8-dihydroquinoline-2,4-dicarboxylate:oxygen oxidoreductase (cyclizing) (EC 1.3.3.11), encoded by Malb_1156.

ammonia oxidation I (aerobic)
- H2O-e + 4 Cytochrome-c3-c + Hydroxylamine → 5 H-e + Nitrite-c + 4 Cytochrome-c2-c in the cytosol. Hydroxylamine:oxygen oxidoreductase (EC 1.7.3.4, 1.7.3.6), encoded by Malb_1992.

Oxidative Phosphorylation
- 4 H-e [cytosol] + NADH-c [cytosol] + Ubiquinone-8-c [cytosol] → NAD-c [cytosol] + 3 H-e [extracellular space] + Ubiquinol-8-c [cytosol]. NADH dehydrogenase (ubiquinone-8 & 3 protons) (EC 1.6.5.3), no gene assigned.